Actinoplanes_sp_OR16_lcp (mifne/co-cultivation-metabolic-atlas): Arginine and proline metabolism
Organism: Actinoplanes sp. OR16
43 reactions and 52 genes.
The model file names no subsystems; reactions are grouped by the subsystem or pathway that their identifiers have in BiGG, VMH, KEGG or MetaCyc, so a group may be only a fragment of its pathway.

- N2-Acetyl-L-ornithine + H2O => Acetate + Ornithine in the cytosol. Acetylornithine deacetylase (EC 3.5.1.14, 3.5.1.16), encoded by ACTI_14580 or ACTI_29060 or ACTI_79250. Rhea 15941, 15942; KEGG R00669; MetaNetX MNXR95377.
- Carbamoyl phosphate + Ornithine <=> L-Citrulline + H+ + Phosphate in the cytosol. Ornithine carbamoyltransferase (EC 2.1.3.3), encoded by ACTI_01720 or ACTI_74380. Rhea 19513, 19514; KEGG R01398; MetaNetX MNXR102137.
- L-Aspartate + ATP + L-Citrulline => AMP + N(omega)-(L-Arginino)succinate + H+ + Diphosphate in the cytosol. Argininosuccinate synthase (EC 6.3.4.5), encoded by ACTI_01690 or ACTI_45360. Rhea 10932, 10933; KEGG R01954; MetaNetX MNXR138060.
- N(omega)-(L-Arginino)succinate <=> L-Arginine + Fumarate in the cytosol. Argininosuccinate lyase (EC 4.3.2.1), encoded by ACTI_01670 or ACTI_45360. Rhea 24020, 24021; KEGG R01086; MetaNetX MNXR138059.
- L-Arginine + H+ => Agmatine + CO2 in the cytosol. Arginine decarboxylase (EC 4.1.1.19), encoded by ACTI_46340. Rhea 17641, 17642; KEGG R00566; MetaNetX MNXR95940.
- L-Arginine + H2O => L-Citrulline + Ammonium in the cytosol. Arginine deiminase (EC 3.5.3.6), encoded by ACTI_42780. Rhea 19597, 19598; KEGG R00552; MetaNetX MNXR95941.
- L-Citrulline + H+ + Phosphate => Carbamoyl phosphate + Ornithine in the cytosol. Ornithine carbamoyltransferase  catabolic, encoded by ACTI_74380.
- Ornithine <=> Ammonium + L-Proline in the cytosol. Ornithine cyclodeaminase (EC 4.3.1.12), encoded by ACTI_76560. Rhea 24368, 24369; KEGG R00671; MetaNetX MNXR102218.
- FAD + L-Proline => 1-Pyrroline-5-carboxylate + FADH2 + H+ in the cytosol. Proline dehydrogenase (EC 1.5.-.-, 1.5.99.8), encoded by ACTI_16070 or ACTI_47600 or ACTI_71950. Rhea 26124, 26125; KEGG R10507; MetaNetX MNXR103187.
- 1-Pyrroline-5-carboxylate + 2 H2O + NAD+ => L-Glutamate + H+ + NADH in the cytosol. 1-pyrroline-5-carboxylate dehydrogenase (EC 1.2.1.88, 1.5.1.12), encoded by ACTI_29480 or ACTI_47600 or ACTI_71950. Rhea 16417, 16418; KEGG R00707; MetaNetX MNXR102301.
- Acetyl-CoA + L-Glutamate => N-Acetyl-L-glutamate + CoA + H+ in the cytosol. N-acetylglutamate synthase (EC 2.3.1.1), encoded by ACTI_28440 or ACTI_30850. Rhea 24292, 24293; KEGG R00259; MetaNetX MNXR95259.
- N-Acetyl-L-glutamate + ATP => N-Acetyl-L-glutamyl 5-phosphate + ADP in the cytosol. Acetylglutamate kinase (EC 2.7.2.8), encoded by ACTI_01740. Rhea 14629, 14630; KEGG R02649; MetaNetX MNXR95256.
- N-Acetyl-L-glutamate 5-semialdehyde + NADP+ + Phosphate <=> N-Acetyl-L-glutamyl 5-phosphate + H+ + NADPH in the cytosol. N-acetyl-g-glutamyl-phosphate reductase (EC 1.2.1.38), encoded by ACTI_01760. Rhea 21588, 21589; KEGG R03443; MetaNetX MNXR95530.
- N2-Acetyl-L-ornithine + 2-Oxoglutarate <=> N-Acetyl-L-glutamate 5-semialdehyde + L-Glutamate in the cytosol. Acetylornithine transaminase (EC 2.6.1.11), encoded by ACTI_01730 or ACTI_58120 or ACTI_80220. Rhea 18049, 18050; KEGG R02283; MetaNetX MNXR95388.
- ATP + L-Glutamate => ADP + L-Glutamate 5-phosphate in the cytosol. Glutamate 5-kinase (EC 2.7.2.11), encoded by ACTI_26260. Rhea 14877, 14878; KEGG R00239; MetaNetX MNXR100277.
- L-Glutamate 5-phosphate + H+ + NADPH => L-Glutamate 5-semialdehyde + NADP+ + Phosphate in the cytosol. Glutamate-5-semialdehyde dehydrogenase (EC 1.2.1.41), encoded by ACTI_26250. Rhea 19541, 19542; KEGG R03313; MetaNetX MNXR99896.
- L-Glutamate 5-semialdehyde => 1-Pyrroline-5-carboxylate + H2O + H+ in the cytosol. L-glutamate 5-semialdehyde dehydratase (spontaneous), spontaneous (no gene). Rhea 28234, 28235; KEGG R03314; MetaNetX MNXR99897.
- 1-Pyrroline-5-carboxylate + 2 H+ + NADPH => NADP+ + L-Proline in the cytosol. Pyrroline-5-carboxylate reductase (EC 1.5.1.2), encoded by ACTI_35630. Rhea 14109, 14110; KEGG R01251; MetaNetX MNXR102302.
- 1-Pyrroline-5-carboxylate + 2 H+ + NADH => NAD+ + L-Proline in the cytosol. Pyrroline-5-carboxylate reductase(nadh) (EC 1.5.1.2, 1.5.99.8), encoded by ACTI_35630. Rhea 14105, 14106; KEGG R01248; MetaNetX MNXR102303.
- L-Glutamate 5-phosphate + H+ + NADH => L-Glutamate 5-semialdehyde + NAD+ + Phosphate in the cytosol. Glutamate 5 semialdehyde dehydrogenase (EC 1.2.1.41), encoded by ACTI_26250. MetaNetX MNXR99898.
- L-Arginine + Pyruvate <=> 2-Oxoarginine + L-Alanine in the cytosol. L Arginine pyruvate transaminase (EC 2.6.1.84), encoded by ACTI_53470. Rhea 13833, 13834; KEGG R08197; MetaNetX MNXR96038.
- 2-Oxoarginine + H+ => CO2 + 4-Guanidinobutanal in the cytosol. Oxoarginine decarboxylase (EC 4.1.1.75), encoded by ACTI_50670. Rhea 11340, 11341; KEGG R03178; MetaNetX MNXR102132.
- 4-Guanidinobutanal + H2O + NAD+ => 4 Guanidinobutanoate + 2 H+ + NADH in the cytosol. 4 Guanidinobutanoate (EC 1.2.1.54), encoded by ACTI_75400. Rhea 14381, 14382; KEGG R03177; MetaNetX MNXR100083.
- 4 Guanidinobutanoate + H2O => 4-Aminobutanoate + Urea in the cytosol. 4-Guanidinobutanoate amidinohydrolase (EC 3.5.3.7), encoded by ACTI_01280 or ACTI_59240. Rhea 19501, 19502; KEGG R01990; MetaNetX MNXR100467.
- 4-Aminobutanoate + 2-Oxoglutarate => L-Glutamate + Succinic semialdehyde in the cytosol. 4-aminobutyrate transaminase (EC 2.6.1.19), encoded by ACTI_44150 or ACTI_58120 or ACTI_80220. Rhea 23352, 23353; KEGG R01648; MetaNetX MNXR95186.
- H2O + NAD+ + Succinic semialdehyde => 2 H+ + NADH + Succinate in the cytosol. Succinate-semialdehyde dehydrogenase (NAD) (EC 1.2.1.16, 1.2.1.24), encoded by ACTI_44140 or ACTI_51900 or ACTI_75400 or ACTI_76100. Rhea 13217, 13218; KEGG R00713; MetaNetX MNXR104540.
- H2O + NADP+ + Succinic semialdehyde => 2 H+ + NADPH + Succinate in the cytosol. Succinate-semialdehyde dehydrogenase (NADP) (EC 1.2.1.16, 1.2.1.79), encoded by ACTI_13970 or ACTI_44140 or ACTI_51900 or ACTI_75400 or ACTI_76100. Rhea 13213, 13214; KEGG R00714; MetaNetX MNXR104541.
- S-Adenosyl-L-methionine + H+ => S-Adenosylmethioninamine + CO2 in the cytosol. Adenosylmethionine decarboxylase (EC 4.1.1.50), encoded by ACTI_30240. Rhea 15981, 15982; KEGG R00178; MetaNetX MNXR95455.
- S-Adenosylmethioninamine + Putrescine => 5-Methylthioadenosine + H+ + Spermidine in the cytosol. Spermidine synthase (EC 2.5.1.16), no gene assigned. Rhea 12721, 12722; KEGG R01920; MetaNetX MNXR95860.
- 5-Methylthioadenosine + Phosphate => 5-Methylthio-5-deoxy-D-ribose 1-phosphate + Adenine in the cytosol. 5  methylthioadenosine phosphorylase (EC 2.4.2.28), encoded by ACTI_29580. Rhea 11852, 11853; KEGG R01402; MetaNetX MNXR101745.
- 5-Methylthio-5-deoxy-D-ribose 1-phosphate <=> 5-Methylthio-5-deoxy-D-ribulose 1-phosphate in the cytosol. 5-methylthioribose-1-phosphate isomerase (EC 5.3.1.23), encoded by ACTI_18750. Rhea 19989, 19990; KEGG R04420; MetaNetX MNXR101759.
- ATP + Reduced glutathione + Spermidine => ADP + Glutathionylspermidine + H+ + Phosphate in the cytosol. Glutathionylspermidine synthetase (EC 6.3.1.8, 6.3.1.9), encoded by ACTI_12580. Rhea 21272, 21273; KEGG R01917; MetaNetX MNXR100438.
- Glutathionylspermidine + H2O => Reduced glutathione + Spermidine in the cytosol. Glutathionylspermidine amidase (EC 3.5.1.-, 3.5.1.78), encoded by ACTI_12580. Rhea 17173, 17174; KEGG R01918; MetaNetX MNXR100437.
- H2O + L-Prolinylglycine => Glycine + L-Proline in the cytosol. Aminopeptidase (pro-gly), encoded by ACTI_34930. Rhea 28799, 28800; MetaNetX MNXR95829.
- 2 ATP + L-Glutamine + H2O + Bicarbonate => 2 ADP + Carbamoyl phosphate + L-Glutamate + 2 H+ + Phosphate in the cytosol. Carbamoyl-phosphate synthase (glutamine-hydrolysing) (EC 6.3.5.5), encoded by ACTI_02330 and ACTI_02340. Rhea 18633, 18634; KEGG R00575; MetaNetX MNXR96485.
- Trans 4 Hydroxy L proline + NAD+ <=> L 1 Pyrroline 3 hydroxy 5 carboxylate + 2 H+ + NADH in the cytosol. Trans-4-Hydroxy-L-proline:NAD+ 5-oxidoreductase Arginine and proline metabolism EC:1.5.1.2 (EC 1.5.1.12), encoded by ACTI_47600. KEGG R03291; MetaNetX MNXR100698.
- L 1 Pyrroline 3 hydroxy 5 carboxylate + 2 H2O + NAD+ => L erythro 4 Hydroxyglutamate + H+ + NADH in the cytosol. L-1-pyrroline-3-hydroxy-5-carboxylate dehydrogenase (EC 1.2.1.88, 1.5.1.12), encoded by ACTI_47600 or ACTI_71950. Rhea 31155, 31156; KEGG R04444; MetaNetX MNXR102616.
- 2-Oxoglutarate + L erythro 4 Hydroxyglutamate => 4 Hydroxy 2 oxoglutarate + L-Glutamate in the cytosol. L erythro 4 Hydroxyglutamate2 oxoglutarate aminotransferase (EC 2.6.1.23), encoded by ACTI_45290. MetaNetX MNXR97908.
- Acetyl-CoA + Putrescine => N Acetylputrescine + CoA + H+ in the cytosol. Putrescine acetyltransferase (EC 2.3.1.57), encoded by ACTI_17390. Rhea 25181, 25182; KEGG R01154; MetaNetX MNXR103335.
- N Acetylputrescine + H2O + O2 => Hydrogen peroxide + N4 Acetylaminobutanal + Ammonium in the cytosol. N acetylputrescine oxygen oxireductase  deaminating (EC 1.4.3.4), encoded by ACTI_57770. KEGG R04025; MetaNetX MNXR95900.
- H2O + N4 Acetylaminobutanal + NAD+ => 4 Acetamidobutanoate + 2 H+ + NADH in the cytosol. N4 AcetylaminobutanalNAD oxidoreductase (EC 1.2.1.3), encoded by ACTI_14680 or ACTI_29240 or ACTI_81720 or ACTI_81750. Rhea 31231, 31232; KEGG R05050; MetaNetX MNXR101805.
- 2-Oxoglutarate + Putrescine => 4-Aminobutanal + L-Glutamate in the cytosol. Putrescine Transaminase (EC 2.6.1.29, 2.6.1.82), encoded by ACTI_56240. Rhea 23816, 23817; KEGG R01155; MetaNetX MNXR103337.
- 4-Aminobutanal + H2O + NAD+ => 4-Aminobutanoate + 2 H+ + NADH in the cytosol. Aminobutyraldehyde dehydrogenase (EC 1.2.1.-, 1.2.1.19, 1.2.1.3), encoded by ACTI_13970 or ACTI_14680 or ACTI_29240 or ACTI_50940 or ACTI_56310 or ACTI_75400 or ACTI_81720 or ACTI_81750. Rhea 19105, 19106; KEGG R02549; MetaNetX MNXR95191.